# Glycerophospholipid metabolism - Sphingobium sp. SYK-6
KEGG pathway ssy00564
Organism: Sphingobium sp. SYK-6 (Prokaryotes > Bacteria > Alphaproteobacteria > Sphingobium)
Derived from the reference map by orthology, which does not show that the pathway is active here.
Class: Metabolism > Lipid metabolism

## Phosphatidylcholine (PC) biosynthesis, PE => PC (module M00091, complete in this genome)
Step 1: Phosphatidylethanolamine => Phosphatidyl-N-methylethanolamine. S-Adenosyl-L-methionine + Phosphatidylethanolamine <=> S-Adenosyl-L-homocysteine + Phosphatidyl-N-methylethanolamine (R02056, EC 2.1.1.17). Catalysed by phosphatidylethanolamine/phosphatidyl-N-methylethanolamine N-methyltransferase: SLG_30850.
Step 2: Phosphatidyl-N-methylethanolamine => Phosphatidyl-N-dimethylethanolamine. S-Adenosyl-L-methionine + Phosphatidyl-N-methylethanolamine <=> S-Adenosyl-L-homocysteine + Phosphatidyl-N-dimethylethanolamine (R03424, EC 2.1.1.71). Catalysed by phosphatidylethanolamine/phosphatidyl-N-methylethanolamine N-methyltransferase: SLG_30850.
Step 3: Phosphatidyl-N-dimethylethanolamine => Phosphatidylcholine. S-Adenosyl-L-methionine + Phosphatidyl-N-dimethylethanolamine <=> S-Adenosyl-L-homocysteine + Phosphatidylcholine (R01320, EC 2.1.1.71). Catalysed by phosphatidylethanolamine/phosphatidyl-N-methylethanolamine N-methyltransferase: SLG_30850.

## Phosphatidylethanolamine (PE) biosynthesis, PA => PS => PE (module M00093, complete in this genome)
Step 1: Phosphatidate => CDP-diacylglycerol. CTP + Phosphatidate <=> Diphosphate + CDP-diacylglycerol (R01799, EC 2.7.7.41). Catalysed by phosphatidate cytidylyltransferase: cdsA (SLG_15480).
Step 2: CDP-diacylglycerol => Phosphatidylserine. CDP-diacylglycerol + L-Serine <=> CMP + Phosphatidylserine (R01800, EC 2.7.8.8). Catalysed by CDP-diacylglycerol---serine O-phosphatidyltransferase: pssA (SLG_15420).
Step 3: Phosphatidylserine => Phosphatidylethanolamine. Phosphatidylserine <=> Phosphatidylethanolamine + CO2 (R02055, EC 4.1.1.65). Catalysed by phosphatidylserine decarboxylase: psd (SLG_15410).

## Further reactions
* 1,2-Diacyl-sn-glycerol => Diacylglycerylhomoserine. 1,2-Diacyl-sn-glycerol + S-Adenosyl-L-methionine <=> Diacylglycerylhomoserine + 5'-Methylthioadenosine (R09072). Catalysed by S-adenosylmethionine-diacylglycerol 3-amino-3-carboxypropyl transferase: SLG_24350.
* Diacylglycerylhomoserine => Diacylglyceryl-N,N,N-trimethylhomoserine. Diacylglycerylhomoserine + 3 S-Adenosyl-L-methionine <=> Diacylglyceryl-N,N,N-trimethylhomoserine + 3 S-Adenosyl-L-homocysteine (R09073). Catalysed by S-adenosylmethionine-diacylgycerolhomoserine-N-methlytransferase: SLG_24340.
* sn-Glycero-3-phosphocholine => sn-Glycerol 3-phosphate + Choline. sn-Glycero-3-phosphocholine + H2O <=> Choline + sn-Glycerol 3-phosphate (R01030, EC 3.1.4.46). Catalysed by glycerophosphoryl diester phosphodiesterase: glpQ (SLG_29660).
* sn-Glycerol 3-phosphate <=> Glycerone phosphate. sn-Glycerol 3-phosphate + NAD+ <=> Glycerone phosphate + NADH + H+ (R00842, EC 1.1.1.94). Catalysed by glycerol-3-phosphate dehydrogenase (NAD(P)+): gpsA (SLG_00480).
* 1-Acyl-sn-glycerol 3-phosphate => Phosphatidate. Phosphatidate + CoA <=> 1-Acyl-sn-glycerol 3-phosphate + Acyl-CoA (R02241, EC 2.3.1.51). Catalysed by 1-acyl-sn-glycerol-3-phosphate acyltransferase: plsC (SLG_04150).
* sn-Glycerol 3-phosphate <=> Glycerone phosphate. sn-Glycerol 3-phosphate + NADP+ <=> Glycerone phosphate + NADPH + H+ (R00844, EC 1.1.1.94). Catalysed by glycerol-3-phosphate dehydrogenase (NAD(P)+): gpsA.
* sn-Glycerol 3-phosphate => 1-Acyl-sn-glycerol 3-phosphate. Acyl phosphate + sn-Glycerol 3-phosphate <=> 1-Acyl-sn-glycerol 3-phosphate + Orthophosphate (R12241, EC 2.3.1.275). Catalysed by acyl phosphate:glycerol-3-phosphate acyltransferase: SLG_22470.
* sn-Glycero-3-phosphoethanolamine => Ethanolamine + sn-Glycerol 3-phosphate. sn-Glycero-3-phosphoethanolamine + H2O <=> Ethanolamine + sn-Glycerol 3-phosphate (R01470, EC 3.1.4.46). Catalysed by glycerophosphoryl diester phosphodiesterase: glpQ.
* CDP-diacylglycerol => Phosphatidylglycerophosphate. CDP-diacylglycerol + sn-Glycerol 3-phosphate <=> CMP + Phosphatidylglycerophosphate (R01801, EC 2.7.8.5). Catalysed by CDP-diacylglycerol---glycerol-3-phosphate 3-phosphatidyltransferase: pgsA (SLG_08790).
* Phosphatidylglycerol => Cardiolipin. 2 Phosphatidylglycerol <=> Cardiolipin + Glycerol (R07390, EC 2.7.8.-). Catalysed by cardiolipin synthase A/B: SLG_23510, cls (SLG_24360).

## Modules complete in this genome
* Phosphatidylcholine (PC) biosynthesis, PE => PC (M00091)
* Phosphatidylethanolamine (PE) biosynthesis, PA => PS => PE (M00093)
